Cofactor and Prosthetic Group Biosynthesis in Escherichia coli (genome 562.28698) (part 2 of 2)
Subsystem of BiGGr 562_28698, a genome-scale metabolic model of Escherichia coli (genome 562.28698). It holds 221 reactions and 186 genes.
The model file names no subsystems; reactions are grouped by the subsystem or pathway that their identifiers have in BiGG, VMH, KEGG or MetaCyc, so a group may be only a fragment of its pathway.

reaction | equation | compartment | EC | gene rule | PMID
PDX5PO2: pyridoxine 5'-phosphate oxidase (anaerboic | NAD(1-) + pyridoxine 5'-phosphate(2-) → hydron + NADH(2-) + pyridoxal 5'-phosphate(2-) | cytosol | - | - | -
DHNAOT4: 1,4-dihydroxy-2-naphthoate octaprenyltransferase | 1,4-dihydroxy-2-naphthoate + hydron + all-trans-octaprenyl diphosphate(3-) → 2-demethylmenaquinol-8 + CO2 + diphosphate(3-) | cytosol | 2.5.1.74 | NGEAGJBI_00846 | -
AMMQLT8: S-adenosylmethione:2-demthylmenaquinole methyltransferase (menaquinone 8) | 2-demethylmenaquinol-8 + (S)-S-adenosyl-L-methionine → S-adenosyl-L-homocysteine zwitterion + hydron + menaquinol-8 | cytosol | 2.1.1.163 | NGEAGJBI_00945 | -
__Ecoli_panGEMs__FADRx2: FAD reductase | FAD + hydron + NADPH(4-) → FADH2(2-) + NADP(3-) | cytosol | - | NGEAGJBI_05234 and NGEAGJBI_05233 | -
__Ecoli_panGEMs__I4FE4SR: ISC [4Fe-4S] Reduction | IscU with two bound [2Fe-2S] clusters + FADH2(2-) + 2 hydron → FAD + IscU with bound [4Fe-4S] cluster | cytosol | - | NGEAGJBI_05013 | -
__Ecoli_panGEMs__I4FE4ST: ISC [4Fe-4S] Transfer | IscU with bound [4Fe-4S] cluster + 4 hydron → tetra-mu3-sulfido-tetrairon(2+) + IscU scaffold protein | cytosol | - | NGEAGJBI_05013 and NGEAGJBI_05012 | -
__Ecoli_panGEMs__FESD1s: Iron-sulfur cluster damage (peroxide, spontaneous) | 2 tetra-mu3-sulfido-tetrairon(2+) + hydrogen peroxide + 2 hydron → 2 [3Fe-4S] damaged iron-sulfur cluster + 2 iron(3+) + 2 H2O | cytosol | - | none (spontaneous) | -
__Ecoli_panGEMs__FESR: Iron-sulfur cluster repair | [3Fe-4S] damaged iron-sulfur cluster + iron(2+) → tetra-mu3-sulfido-tetrairon(2+) | cytosol | - | NGEAGJBI_01632 | -
__Ecoli_panGEMs__FESD2s: Iron-sulfur cluster damage (nitrous oxide, spontaneous) | 2 tetra-mu3-sulfido-tetrairon(2+) + 2 hydron + 2 nitric oxide → 2 [3Fe-4S] damaged iron-sulfur cluster + 2 iron(3+) + H2O + dinitrogen oxide | cytosol | - | none (spontaneous) | -
__Ecoli_panGEMs__I2FE2SR: ISC [2Fe-2S] regeneration | [2Fe-1S] desulfurated iron-sulfur cluster + IscS with bound sulfur + IscU scaffold protein → IscS sulfur acceptor protein + IscU with bound [2Fe-2S] cluster + 4 hydron | cytosol | - | NGEAGJBI_05013 and NGEAGJBI_05014 | -
__Ecoli_panGEMs__I2FE2ST: ISC [2Fe-2S] Transfer | IscU with bound [2Fe-2S] cluster + 4 hydron → di-mu-sulfido-diiron(2+) + IscU scaffold protein | cytosol | - | NGEAGJBI_05013 and NGEAGJBI_05012 | -
__Ecoli_panGEMs__I2FE2SS2: ISC [2Fe-2S] Synthesis II | 2 IscS with bound sulfur + IscU with bound [2Fe-2S] cluster + FADH2(2-) + 2 iron(2+) → FAD + 2 IscS sulfur acceptor protein + IscU with two bound [2Fe-2S] clusters + 6 hydron | cytosol | - | NGEAGJBI_05014 and NGEAGJBI_05013 | -
__Ecoli_panGEMs__OGMEACPS: 3-Oxo-glutaryl-[ACP] methyl ester synthase | Malonyl-[acyl-carrier protein] + hydron + malonyl-CoA methyl ester(4-) → 3-Oxo-glutaryl-[acyl-carrier protein] methyl ester + CO2 + coenzyme A(4-) | cytosol | - | NGEAGJBI_03142 | -
__Ecoli_panGEMs__OGMEACPR: 3-Oxo-glutaryl-[ACP] methyl ester reductase | 3-Oxo-glutaryl-[acyl-carrier protein] methyl ester + hydron + NADPH(4-) → 3-Hydroxyglutaryl-[acyl-carrier protein] methyl ester + NADP(3-) | cytosol | - | NGEAGJBI_03144 | -
__Ecoli_panGEMs__OGMEACPD: 3-Oxo-glutaryl-[ACP] methyl ester dehydratase | 3-Hydroxyglutaryl-[acyl-carrier protein] methyl ester → Enoylglutaryl-[acyl-carrier protein] methyl ester + H2O | cytosol | - | NGEAGJBI_02074 | -
__Ecoli_panGEMs__EGMEACPR: Enoylglutaryl-[ACP] methyl ester reductase | Enoylglutaryl-[acyl-carrier protein] methyl ester + hydron + NADPH(4-) → Glutaryl-[acyl-carrier protein] methyl ester + NADP(3-) | cytosol | - | NGEAGJBI_03488 | -
__Ecoli_panGEMs__OPMEACPS: 3-Oxo-pimeloyl-[ACP] methyl ester synthase | Glutaryl-[acyl-carrier protein] methyl ester + Malonyl-[acyl-carrier protein] + hydron → Acyl carrier protein + 3-Oxo-pimeloyl-[acyl-carrier protein] methyl ester + CO2 | cytosol | - | NGEAGJBI_04811 | -
__Ecoli_panGEMs__OPMEACPR: 3-Oxo-pimeloyl-[ACP] methyl ester reductase | 3-Oxo-pimeloyl-[acyl-carrier protein] methyl ester + hydron + NADPH(4-) → 3-Hydroxypimeloyl-[acyl-carrier protein] methyl ester + NADP(3-) | cytosol | - | NGEAGJBI_03144 | -
__Ecoli_panGEMs__OPMEACPD: 3-Oxo-pimeloyl-[ACP] methyl ester dehydratase | 3-Hydroxypimeloyl-[acyl-carrier protein] methyl ester → Enoylpimeloyl-[acyl-carrier protein] methyl ester + H2O | cytosol | - | NGEAGJBI_02074 | -
__Ecoli_panGEMs__EPMEACPR: Enoylpimeloyl-[ACP] methyl ester reductase | Enoylpimeloyl-[acyl-carrier protein] methyl ester + hydron + NADPH(4-) → Pimeloyl-[acyl-carrier protein] methyl ester + NADP(3-) | cytosol | - | NGEAGJBI_03488 | -
__Ecoli_panGEMs__PMEACPE: Pimeloyl-[ACP] methyl ester esterase | Pimeloyl-[acyl-carrier protein] methyl ester + H2O → Pimeloyl-[acyl-carrier protein] + methanol | cytosol | - | NGEAGJBI_01399 | -
__Ecoli_panGEMs__AOXSr2: 8-amino-7-oxononanoate synthase | Pimeloyl-[acyl-carrier protein] + L-alanine → (8S)-8-amino-7-oxononanoic acid zwitterion + Acyl carrier protein + CO2 | cytosol | - | NGEAGJBI_02686 | -
AMAOTr: adenosylmethionine-8-amino-7-oxononanoate transaminase | (8S)-8-amino-7-oxononanoic acid zwitterion + (S)-S-adenosyl-L-methionine ⇌ S-adenosyl-4-methylthio-2-oxobutanoate + (7R,8S)-7,8-diammoniononanoate | cytosol | 2.6.1.62 | NGEAGJBI_02684 | -
DBTS: dethiobiotin synthase | ATP(4-) + CO2 + (7R,8S)-7,8-diammoniononanoate → ADP(3-) + (4R,5S)-dethiobiotin(1-) + 3 hydron + phosphate | cytosol | 6.3.3.3 | NGEAGJBI_02688 | -
CDGR: 7-cyano-7-deazaguanine reductase | 3 hydron + 2 NADPH(4-) + 7-cyano-7-deazaguanine → 2 NADP(3-) + 7-ammoniomethyl-7-deazaguanine | cytosol | 1.7.1.13 | NGEAGJBI_01578 | -
CDGS: 7-deaza-7-carboxyguanine synthase | 5,6,7,8-tetrahydropterin-6-carboxylate + hydron → 7-carboxylato-7-deazaguanine + ammonium | cytosol | 4.3.99.3 | - | -
CCGS: 7-cyano-7-carbaguanine synthase | ATP(4-) + 7-carboxylato-7-deazaguanine + ammonium → ADP(3-) + H2O + hydron + phosphate + 7-cyano-7-deazaguanine | cytosol | 6.3.4.20 | NGEAGJBI_02316 | -
DHMPTR: Dihydromonapterin reductase | 7,8-dihydromonapterin + hydron + NADPH(4-) → NADP(3-) + tetrahydromonapterin | cytosol | - | NGEAGJBI_03907 | -
__Ecoli_panGEMs__LIPOCT: Lipoyl(octanoyl) transferase | Octanoyl-ACP (n-C8:0ACP) + hydron → Acyl carrier protein + Octanoate (protein bound) | cytosol | - | NGEAGJBI_02530 | -
SEPHCHCS: 2-succinyl-5-enolpyruvyl-6-hydroxy-3-cyclohexene-1-carboxylate synthase | 2-oxoglutarate(2-) + hydron + isochorismate(2-) → (1R,2S,5S,6S)-2-(3-carboxylatopropanoyl)-5-[(1-carboxylatovinyl)oxy]-6-hydroxycyclohex-3-ene-1-carboxylate + CO2 | cytosol | 2.2.1.9 | NGEAGJBI_04754 | -
SHCHCS3: 2-succinyl-6-hydroxy-2,4-cyclohexadiene 1-carboxylate synthase | (1R,2S,5S,6S)-2-(3-carboxylatopropanoyl)-5-[(1-carboxylatovinyl)oxy]-6-hydroxycyclohex-3-ene-1-carboxylate → (1R,6R)-2-(3-carboxylatopropanoyl)-6-hydroxycyclohexa-2,4-diene-1-carboxylate + pyruvate | cytosol | 4.2.99.20 | NGEAGJBI_04753 | -
SUCBZS: O-succinylbenzoate-CoA synthase | (1R,6R)-2-(3-carboxylatopropanoyl)-6-hydroxycyclohexa-2,4-diene-1-carboxylate → H2O + 2-succinatobenzoate | cytosol | 4.2.1.113 | NGEAGJBI_04751 | -
SUCBZL: o-succinylbenzoate-CoA ligase | ATP(4-) + coenzyme A(4-) + 2-succinatobenzoate → adenosine 5'-monophosphate(2-) + diphosphate(3-) + 4-(2-carboxyphenyl)-4-oxobutanoyl-CoA(5-) | cytosol | 6.2.1.26 | NGEAGJBI_04750 | -
DHNCOAS: 1,4-dihydroxy-2-napthoyl-CoA synthase | hydron + 4-(2-carboxyphenyl)-4-oxobutanoyl-CoA(5-) → 1,4-dihydroxy-2-naphthoyl-CoA(4-) + H2O | cytosol | - | NGEAGJBI_04752 | -
DHNCOAT: 1,4-dihydroxy-2-napthoyl-CoA thioesterase | 1,4-dihydroxy-2-naphthoyl-CoA(4-) + H2O → coenzyme A(4-) + 1,4-dihydroxy-2-naphthoate + hydron | cytosol | - | NGEAGJBI_03995 | -
__Ecoli_panGEMs__THZPSN3: Thiazole phosphate synthesis | IscS with bound sulfur + ATP(4-) + dehydroglycinate + 1-deoxy-D-xylulose 5-phosphate(2-) + hydron + NADPH(4-) → 4-methyl-5-(2-phosphonatooxyethyl)thiazole(2-) + IscS sulfur acceptor protein + adenosine 5'-monophosphate(2-) + CO2 + 2 H2O + NADP(3-) + diphosphate(3-) | cytosol | - | NGEAGJBI_02292 and NGEAGJBI_00781 and NGEAGJBI_05014 and NGEAGJBI_00778 and NGEAGJBI_00779 | -
OMMBLHXy: 2-Octaprenyl-3-methyl-6-methoxy-1,4-benzoquinol hydroxylase (NADPHl) | 5-methoxy-2-methyl-3-octaprenylhydroquinone + hydron + NADPH(4-) + dioxygen → 3-demethylubiquinol-8 + H2O + NADP(3-) | cytosol | - | NGEAGJBI_02562 | -
OPHHXy: 2-Octaprenylphenol hydroxylase (NADPH) | 2-octaprenylphenol + hydron + NADPH(4-) + dioxygen → 3-(all-trans-octaprenyl)benzene-1,2-diol + H2O + NADP(3-) | cytosol | - | NGEAGJBI_00109 | -
__Ecoli_panGEMs__OCTNLL: Octanoate non-lipoylated apo domain ligase | ATP(4-) + hydron + octanoate → Octanoate (protein bound) + adenosine 5'-monophosphate(2-) + diphosphate(3-) | cytosol | - | NGEAGJBI_01880 | -
ALATA_L2: alanine transaminase | L-alanine + pyridoxal 5'-phosphate(2-) → pyridoxamine 5'-phosphate(1-) + pyruvate | cytosol | - | NGEAGJBI_02782 or NGEAGJBI_05037 | -
PYAM5PO: pyridoxamine 5'-phosphate oxidase | H2O + dioxygen + pyridoxamine 5'-phosphate(1-) → hydrogen peroxide + ammonium + pyridoxal 5'-phosphate(2-) | cytosol | 1.4.3.5 | NGEAGJBI_03941 | -
ALATA_D2: D-alanine transaminase | D-alanine + pyridoxal 5'-phosphate(2-) → pyridoxamine 5'-phosphate(1-) + pyruvate | cytosol | - | NGEAGJBI_05037 or NGEAGJBI_02782 | -
HYPOE: hypothetical enyme | H2O + pyridoxamine 5'-phosphate(1-) → phosphate + pyridoxaminium(1+) | cytosol | 3.1.3.74 | - | -
ATPX5P: pyridoxamine kinase | ATP(4-) + pyridoxaminium(1+) → ADP(3-) + hydron + pyridoxamine 5'-phosphate(1-) | cytosol | - | NGEAGJBI_04896 | -
PYDXPP: Pyridoxal 5-phosphate phosphatase | H2O + pyridoxal 5'-phosphate(2-) → phosphate + pyridoxal | cytosol | 3.1.3.74 | NGEAGJBI_02318 or NGEAGJBI_00952 or NGEAGJBI_02659 or NGEAGJBI_02571 | -
PYDXK_1: pyridoxal kinase | ATP(4-) + pyridoxal → ADP(3-) + hydron + pyridoxal 5'-phosphate(2-) | cytosol | - | NGEAGJBI_04896 or NGEAGJBI_03939 | -
__Ecoli_panGEMs__AMPMS2: 4-amino-2-methyl-5-phosphomethylpyrimidine synthetase | 5-amino-1-(5-phospho-D-ribosyl)imidazole + H2O + NAD(1-) → 4-amino-2-methyl-5-phosphonatooxymethylpyrimidine(2-) + 2 formate + 3 hydron + NADH(2-) | cytosol | - | NGEAGJBI_00776 | -
PMPK: phosphomethylpyrimidine kinase | 4-amino-2-methyl-5-phosphonatooxymethylpyrimidine(2-) + ATP(4-) → 4-amino-2-methyl-5-diphosphonatooxymethylpyrimidine(3-) + ADP(3-) | cytosol | 2.7.4.7 | NGEAGJBI_04567 | -
2MAHMP: 2-Methyl-4-amino-5-hydroxymethylpyrimidine diphosphatase | 4-amino-2-methyl-5-diphosphonatooxymethylpyrimidine(3-) + H2O → 4-amino-2-methyl-5-phosphonatooxymethylpyrimidine(2-) + hydron + phosphate | cytosol | - | NGEAGJBI_02318 or NGEAGJBI_03242 | -
PDXPP: Pyridoxine 5-phosphate phosphatase | H2O + pyridoxine 5'-phosphate(2-) → phosphate + pyridoxine | cytosol | 3.1.3.74 | NGEAGJBI_02659 | -
PYDXNK: pyridoxine kinase | ATP(4-) + pyridoxine → ADP(3-) + hydron + pyridoxine 5'-phosphate(2-) | cytosol | 2.7.1.35 | NGEAGJBI_04896 | -
PDX5POi: pyridoxine 5'-phosphate oxidase | dioxygen + pyridoxine 5'-phosphate(2-) → hydrogen peroxide + pyridoxal 5'-phosphate(2-) | cytosol | 1.4.3.5 | NGEAGJBI_03941 | -
OHPBAT: O-Phospho-4-hydroxy-L-threonine:2-oxoglutarate aminotransferase | L-glutamate(1-) + (R)-3-hydroxy-2-oxo-4-(phosphonatoooxy)butanoate ⇌ 2-oxoglutarate(2-) + 4-(phosphonatooxy)-L-threonine(2-) | cytosol | 2.6.1.52 | NGEAGJBI_02893 | -
NNAM: nicotinamidase | H2O + nicotinamide → nicotinate + ammonium | cytosol | 3.5.1.19 | NGEAGJBI_04082 | -
NAMNPP: nicotinic acid mononucleotide pyrophosphorylase | ATP(4-) + H2O + nicotinate + 5-O-phosphonato-alpha-D-ribofuranosyl diphosphate(5-) → ADP(3-) + nicotinate D-ribonucleotide(2-) + phosphate + diphosphate(3-) | cytosol | 6.3.4.21 | NGEAGJBI_02917 | -
PNTK: pantothenate kinase | ATP(4-) + (R)-pantothenate → (R)-4'-phosphonatopantothenate(3-) + ADP(3-) + hydron | cytosol | 2.7.1.33 | NGEAGJBI_00796 | -
PPNCL2_1: phosphopantothenate-cysteine ligase | (R)-4'-phosphonatopantothenate(3-) + CTP(4-) + L-cysteine zwitterion → N-[(R)-4-phosphonatopantothenoyl]-L-cysteinate(3-) + cytidine 5'-monophosphate(2-) + hydron + diphosphate(3-) | cytosol | - | NGEAGJBI_01160 | -
__Ecoli_panGEMs__SCYSDS: SUF Cysteine desulfuration | SufSE sulfur acceptor complex + L-cysteine zwitterion → SufSE with bound sulfur + L-alanine | cytosol | - | NGEAGJBI_03989 and NGEAGJBI_03988 | -
THZPSN: thiazole phosphate synthesis | ATP(4-) + L-cysteine zwitterion + 1-deoxy-D-xylulose 5-phosphate(2-) + L-tyrosine → p-hydroxybenzyl alcohol + 4-methyl-5-(2-phosphonatooxyethyl)thiazole(2-) + L-alanine + adenosine 5'-monophosphate(2-) + CO2 + H2O + hydron + diphosphate(3-) | cytosol | - | NGEAGJBI_00394 | -
TPRDCOAS: triphosphoribosyl-dephospho-CoA synthase | ATP(4-) + 3'-dephospho-CoA(2-) → 2'-(5-triphosphoribosyl)-3'-dephospho-CoA(6-) + adenine | cytosol | 2.4.2.52 | NGEAGJBI_02514 | -
TMPK: thiamine-phosphate kinase | ATP(4-) + thiamine(1+) monophosphate(2-) → ADP(3-) + thiamine(1+) diphosphate(3-) | cytosol | 2.7.4.16 | NGEAGJBI_02286 | -
TDP: thiamin pyrophosphatase | H2O + thiamine(1+) diphosphate(3-) → hydron + phosphate + thiamine(1+) monophosphate(2-) | cytosol | 3.6.1, 3.6.1.-, 3.6.1.15 | NGEAGJBI_03242 | -
HMPK1: hydroxymethylpyrimidine kinase (ATP) | 4-amino-5-hydroxymethyl-2-methylpyrimidine + ATP(4-) → 4-amino-2-methyl-5-phosphonatooxymethylpyrimidine(2-) + ADP(3-) + hydron | cytosol | 2.7.1.49 | NGEAGJBI_04567 or NGEAGJBI_04896 | -
ICHORS: isochorismate synthase | chorismate(2-) ⇌ isochorismate(2-) | cytosol | 5.4.4.2 | NGEAGJBI_04755 | -
ICHORT: isochorismatase | H2O + isochorismate(2-) → 2,3-dihydroxy-2,3-dihydrobenzoate + pyruvate | cytosol | 3.3.2.1 | NGEAGJBI_02494 | -
ICHORS:2: isochorismate synthase | chorismate(2-) → isochorismate(2-) | cytosol | - | NGEAGJBI_02492 | -
ADCS: 4-amino-4-deoxychorismate synthase | chorismate(2-) + L-glutamine → 4-amino-4-deoxychorismate(1-) + L-glutamate(1-) | cytosol | 2.6.1.85 | NGEAGJBI_04126 and NGEAGJBI_01452 | -
ADCL: 4-aminobenzoate synthase | 4-amino-4-deoxychorismate(1-) → 4-aminobenzoate + hydron + pyruvate | cytosol | 4.1.3.38 | NGEAGJBI_03147 or NGEAGJBI_00718 | -
DHPS2_1: dihydropteroate synthase | (2-amino-4-hydroxy-7,8-dihydropteridin-6-yl)methyl diphosphate(3-) + 4-aminobenzoate → 7,8-dihydropteroate + diphosphate(3-) | cytosol | 2.5.1.15 | NGEAGJBI_00467 | -
DHFS: dihydrofolate synthase | ATP(4-) + 7,8-dihydropteroate + L-glutamate(1-) → ADP(3-) + dihydrofolate(2-) + hydron + phosphate | cytosol | 6.3.2.12, 6.3.2.17 | NGEAGJBI_04803 | -
4ABZGLUH: p-aminobenzoyl-glutamate hydrolase | N-(4-aminobenzoyl)-L-glutamate + H2O ⇌ 4-aminobenzoate + L-glutamate(1-) | cytosol | - | GAP | -
GLUCYS: gamma-glutamylcysteine synthetase | ATP(4-) + L-cysteine zwitterion + L-glutamate(1-) → ADP(3-) + L-gamma-glutamyl-L-cysteinate(1-) + hydron + phosphate | cytosol | 6.3.2.2 | NGEAGJBI_05144 | -
GTHS: glutathione synthetase | ATP(4-) + L-gamma-glutamyl-L-cysteinate(1-) + glycine → ADP(3-) + glutathionate(1-) + hydron + phosphate | cytosol | 6.3.2.3 | NGEAGJBI_00150 | -
HETZK_1: hydroxyethylthiazole kinase | 5-(2-hydroxyethyl)-4-methylthiazole + ATP(4-) → 4-methyl-5-(2-phosphonatooxyethyl)thiazole(2-) + ADP(3-) + hydron | cytosol | - | NGEAGJBI_04568 | -
NADS1: NAD synthase (nh3) | ATP(4-) + deamido-NAD(2-) + ammonium → adenosine 5'-monophosphate(2-) + hydron + NAD(1-) + diphosphate(3-) | cytosol | 6.3.1.5, 6.3.5.1 | NGEAGJBI_04053 | -
DXYLK: 1-Deoxy-D-xylulose kinase | ATP(4-) + 1-deoxy-D-xylulose → ADP(3-) + 1-deoxy-D-xylulose 5-phosphate(2-) + hydron | cytosol | 2.7.1 | NGEAGJBI_01237 | -
MOHMT: 3-methyl-2-oxobutanoate hydroxymethyltransferase | 3-methyl-2-oxobutanoate + H2O + (6R)-5,10-methylenetetrahydrofolate(2-) → 2-dehydropantoate + (6S)-5,6,7,8-tetrahydrofolate(2-) | cytosol | 2.1.2.11 | NGEAGJBI_02025 | -
TMK: thiamine kinase | ATP(4-) + thiamine(1+) → ADP(3-) + hydron + thiamine(1+) monophosphate(2-) | cytosol | 2.7.1.89 | NGEAGJBI_03158 | -
CHRPL: Chorismate pyruvate lyase | chorismate(2-) → 4-hydroxybenzoate + pyruvate | cytosol | 4.1.3.40 | NGEAGJBI_00718 or NGEAGJBI_03147 | -
ASPO3: L-aspartate oxidase | L-aspartate(1-) + ubiquinone-8 → hydron + iminoaspartate + ubiquinol-8 | cytosol | - | NGEAGJBI_05060 | -
QULNS_1: quinolinate synthase | glycerone phosphate(2-) + iminoaspartate → 2 H2O + phosphate + quinolinate(2-) | cytosol | 2.5.1.72 | NGEAGJBI_02643 | -
ASPO5: L-aspartate oxidase | L-aspartate(1-) + fumarate(2-) → hydron + iminoaspartate + succinate(2-) | cytosol | 1.5.99 | NGEAGJBI_05060 | -
ASPO4: L-aspartate oxidase | L-aspartate(1-) + menaquinone-8 → hydron + iminoaspartate + menaquinol-8 | cytosol | - | NGEAGJBI_05060 | -
ASPO6: L-aspartate oxidase | L-aspartate(1-) + dioxygen → hydrogen peroxide + hydron + iminoaspartate | cytosol | 1.4.3.16 | NGEAGJBI_05060 | -
DHBSH: 2,3-dihydroxybenzoylserine hydrolase | N-(2,3-dihydroxybenzoyl)-L-serinate + H2O → 2,3-dihydroxybenzoate + L-serine | cytosol | - | - | -
GTHRDHpp: glutathione hydralase (periplasmic) | glutathionate(1-) + H2O → L-cysteinylglycine zwitterion + L-glutamate(1-) | periplasm | 3.4.19, 3.4.19.13 | NGEAGJBI_01364 | -
MALCOAMT: Malonyl-CoA methyltransferase | (S)-S-adenosyl-L-methionine + malonyl-CoA(5-) → S-adenosyl-L-homocysteine zwitterion + malonyl-CoA methyl ester(4-) | cytosol | - | NGEAGJBI_02687 | -
__Ecoli_panGEMs__LIPATPT: Lipoate-ATP adenylate transferase | ATP(4-) + (R)-lipoic acid → Lipoyl-AMP + diphosphate(3-) | cytosol | - | NGEAGJBI_01880 | -
__Ecoli_panGEMs__LIPAMPL: Lipoyl-adenylate protein ligase | Lipoyl-AMP → Lipoate (protein bound) + adenosine 5'-monophosphate(2-) | cytosol | - | NGEAGJBI_01880 | -
TYRL: tyrosine lyase | (S)-S-adenosyl-L-methionine + NADPH(4-) + L-tyrosine → 5'-deoxyadenosine + dehydroglycinate + hydron + L-methionine + NADP(3-) + p-cresol | cytosol | 4.1.99.19 | NGEAGJBI_00780 | -
CXSAMS: carboxy-S-adenosyl-L-methionine synthase | (S)-S-adenosyl-L-methionine + prephenate(2-) → S-adenosyl-S-carboxymethyl-L-homocysteine dizwitterion + H2O + keto-phenylpyruvate | cytosol | - | NGEAGJBI_04203 | -
__Ecoli_panGEMs__ACP1p: Acid phosphatase (FMN) | FMN + H2O → phosphate + riboflavin | periplasm | - | NGEAGJBI_02254 | -
UPP3S: uroporphyrinogen-III synthase | preuroporphyrinogen(8-) → H2O + uroporphyrinogen III(8-) | cytosol | 4.2.1.75 | NGEAGJBI_00974 | -
UPP3MT: uroporphyrinogen methyltransferase | 2 (S)-S-adenosyl-L-methionine + uroporphyrinogen III(8-) → 2 S-adenosyl-L-homocysteine zwitterion + hydron + precorrin-2(7-) | cytosol | 2.1.1.107 | NGEAGJBI_01444 | -
__Ecoli_panGEMs__DNMPPA: Dihydroneopterin monophosphate dephosphorylase | 7,8-dihydroneopterin 3'-phosphate(2-) + H2O → Dihydroneopterin + phosphate | cytosol | - | - | -
__Ecoli_panGEMs__DHNPTE: Dihydroneopterin epimerase | Dihydroneopterin ⇌ 7,8-dihydromonapterin | cytosol | - | NGEAGJBI_00342 | -
__Ecoli_panGEMs__DHNPA2r: Dihydroneopterin aldolase reversible | Dihydroneopterin ⇌ 2-amino-6-(hydroxymethyl)-7,8-dihydropteridin-4-ol + (Z)-1,2-ethenediol | cytosol | - | NGEAGJBI_00342 | -
HPPK_1: 6-hydroxymethyl-dihydropterin pyrophosphokinase | 2-amino-6-(hydroxymethyl)-7,8-dihydropteridin-4-ol + ATP(4-) → (2-amino-4-hydroxy-7,8-dihydropteridin-6-yl)methyl diphosphate(3-) + adenosine 5'-monophosphate(2-) + hydron | cytosol | - | NGEAGJBI_02037 | -
GTPCII2: GTP cyclohydrolase II (25drapp) | GTP(4-) + 3 H2O → 2,5-diamino-6-(1-D-ribosylamino)pyrimidin-4(3H)-one 5'-phosphate(2-) + formate + 2 hydron + diphosphate(3-) | cytosol | 3.5.4.25 | NGEAGJBI_03476 | -
GTPDPK: GTP diphosphokinase | ATP(4-) + GTP(4-) → adenosine 5'-monophosphate(2-) + guanosine 3'-diphosphate 5'-triphosphate(7-) + hydron | cytosol | 2.7.6.5 | NGEAGJBI_05255 | -
GDTP: guanosine-5'-triphosphate,3'-diphosphate diphosphatase | guanosine 3'-diphosphate 5'-triphosphate(7-) + H2O → hydron + phosphate + guanosine 3',5'-bis(diphosphate)(6-) | cytosol | 3.6.1.11, 3.6.1.40 | NGEAGJBI_01001 | -
PPGPPDP: guanosine-3',5'-bis(diphosphate) 3'-diphosphatase | H2O + guanosine 3',5'-bis(diphosphate)(6-) → GDP(3-) + diphosphate(3-) | cytosol | 3.1.7.2 | NGEAGJBI_01148 | -
GDPDPK: GDP diphosphokinase | ATP(4-) + GDP(3-) → adenosine 5'-monophosphate(2-) + hydron + guanosine 3',5'-bis(diphosphate)(6-) | cytosol | 2.7.6.5 | NGEAGJBI_05255 or NGEAGJBI_01148 | -
GDPTPDP: guanosine 3'-diphosphate 5'-triphosphate 3'-diphosphatase | guanosine 3'-diphosphate 5'-triphosphate(7-) + H2O → GTP(4-) + diphosphate(3-) | cytosol | 3.1.7.2 | NGEAGJBI_01148 | -
GTPCI: GTP cyclohydrolase I | GTP(4-) + H2O → 7,8-dihydroneopterin 3'-triphosphate(4-) + formate + hydron | cytosol | 3.5.4.16 | NGEAGJBI_04638 | -
DNTPPA: Dihydroneopterin triphosphate pyrophosphatase | 7,8-dihydroneopterin 3'-triphosphate(4-) + H2O → 7,8-dihydroneopterin 3'-phosphate(2-) + hydron + diphosphate(3-) | cytosol | 3.6.1.67 | NGEAGJBI_04184 or NGEAGJBI_01991 | -
DHPTPE: dihydroneopterin triphosphate 2'-epimerase | 7,8-dihydroneopterin 3'-triphosphate(4-) ⇌ 7,8-dihydromonapterin 3-triphosphate(4-) | cytosol | 5.1.99. | NGEAGJBI_04791 | -
CPH4S: 6-carboxy-5,6,7,8-tetrahydropterin synthase | 7,8-dihydroneopterin 3'-triphosphate(4-) + H2O → acetaldehyde + 5,6,7,8-tetrahydropterin-6-carboxylate + hydron + triphosphate(4-) | cytosol | 4.1.2.50 | NGEAGJBI_05235 | -
__Ecoli_panGEMs__CPMPS: Cyclic pyranopterin monophosphate synthase | GTP(4-) + H2O → Cyclic pyranopterin monophosphate + diphosphate(3-) | cytosol | - | NGEAGJBI_02693 and NGEAGJBI_02691 | -
NMNDA: nicotinamide-nucleotide amidase | H2O + NMN(-) → ammonium + nicotinate D-ribonucleotide(2-) | cytosol | 3.5.1.42 | NGEAGJBI_05157 | -
HMBS: hydroxymethylbilane synthase | H2O + 4 porphobilinogen(1-) → preuroporphyrinogen(8-) + 4 ammonium | cytosol | 2.5.1.61, 4.3.1.8 | NGEAGJBI_00973 | -
NMNN: NMN nucleosidase | H2O + NMN(-) → hydron + nicotinamide + D-ribofuranose 5-phosphate(2-) | cytosol | 3.2.2.14 | - | -